One subsystem of AGORA2 Acinetobacter baumannii AB 2008 15 69, a genome-scale metabolic model of Acinetobacter baumannii AB 2008 15 69, version 2.01: 13 reactions and 13 genes.

1. 5aizc decarboxylase, EC 4.1.1.21
   5-amino-1-(5-phospho-D-ribosyl)imidazole-4-carboxylate + H+ => 5-amino-1-(5-phospho-D-ribosyl)imidazole + CO2  (cytosol)
   Genes: (B754_RS0115145 and B754_RS0115140) or B754_RS0115145 or B754_RS0115140

2. Adenosine Deaminase, EC 3.5.4.4
   Adenosine + H2O + H+ => Inosine + Ammonium  (cytosol)
   Genes: B754_RS0119550 or B754_RS0104500

3. Purine-Nucleoside Phosphorylase (Inosine), EC 2.4.2.1, 2.4.2.15
   Inosine + phosphate <=> Hypoxanthine + alpha-D-Ribose 1-phosphate  (cytosol)
   Genes: B754_RS0102630

4. Purine-Nucleoside Phosphorylase (Deoxyinosine), EC 2.4.2.1, 2.4.2.4
   Deoxyinosine + phosphate <=> 2-Deoxy-D-ribose 1-phosphate + Hypoxanthine  (cytosol)
   Genes: B754_RS0102630

5. Purine-Nucleoside Phosphorylase (Deoxyadenosine), EC 2.4.2.1
   2-deoxyadenosine + phosphate <=> 2-Deoxy-D-ribose 1-phosphate + Adenine  (cytosol)
   Genes: B754_RS0102630

6. Purine-Nucleoside Phosphorylase (Deoxyguanosine), EC 2.4.2.1, 2.4.2.4
   Deoxyguanosine + phosphate <=> 2-Deoxy-D-ribose 1-phosphate + Guanine  (cytosol)
   Genes: B754_RS0102630

7. Guanine Deaminase, EC 3.5.4.3
   Guanine + H2O + H+ => Ammonium + Xanthine  (cytosol)
   Genes: B754_RS0115090

8. xanthine phosphoribosyltransferase, EC 2.4.2.22, 2.4.2.8
   5-Phospho-alpha-D-ribose 1-diphosphate + Xanthine => Diphosphate + Xanthosine 5-phosphate  (cytosol)
   Genes: B754_RS0115080 or B754_RS0117410

9. Xanthine:NAD+ Oxidoreductase, EC 1.17.1.4
   H2O + NAD+ + Xanthine => H+ + NADH + Urate  (cytosol)
   Genes: B754_RS0116015 and B754_RS0116020 and B754_RS0116020

10. Purine-Nucleoside Phosphorylase (Guanosine), EC 2.4.2.1, 2.4.2.15
   Guanosine + phosphate <=> Guanine + alpha-D-Ribose 1-phosphate  (cytosol)
   Genes: B754_RS0102630

11. Allantoate amidinohydrolase, EC 3.5.3.4
   allantoate + H2O <=> (-)-Ureidoglycolate + Urea  (cytosol)
   Genes: B754_RS0110785

12. (S)(+)-Allantoin racemase
   Allantoin <=> (R)-Allantoin  (cytosol)
   Genes: B754_RS0103605

13. 5-Nucleotidase (IMP), EC 3.1.3.5, 3.1.3.99
   H2O + IMP => Inosine + phosphate  (cytosol)
   Genes: B754_RS0101500

Subsystem: Purine catabolism